pyrimidine deoxyribonucleosides degradation in an organism or community that the file does not name
Subsystem of filtered-Reactions.tbl (DriesClose/Validation-PaRMMoSaHN), a genome-scale metabolic model of an organism or community that the file does not name. It holds 12 reactions and 3 genes.

reaction | equation | compartment | EC | gene rule | PMID
thymidine:phosphate deoxy-alpha-D-ribosyltransferase | Phosphate + Thymidine ⇌ Thymine + deoxyribose-1-phosphate | cytosol | 2.4.2.2, 2.4.2.4 | EABAIN_07435 | -
Deoxyguanosine:orthophosphate ribosyltransferase | Phosphate + Deoxyguanosine ⇌ Guanine + deoxyribose-1-phosphate | cytosol | 2.4.2.2, 2.4.2.4 | EABAIN_05330 or EABAIN_07435 | -
deoxyuridine:orthophosphate 2-deoxy-D-ribosyltransferase | Phosphate + Deoxyuridine ⇌ Uracil + deoxyribose-1-phosphate | cytosol | 2.4.2.2, 2.4.2.4 | EABAIN_05330 or EABAIN_07435 | -
Uridine:phosphate alpha-D-ribosyltransferase | Phosphate + Uridine ⇌ Uracil + Ribose 1-phosphate | cytosol | 2.4.2.2, 2.4.2.3 | EABAIN_07435 | -
Cytidine:orthophosphate alpha-D-ribosyltransferase | Phosphate + Cytidine ⇌ Ribose 1-phosphate + Cytosine | cytosol | 2.4.2.3, 2.4.2.2 | EABAIN_07435 | -
Deoxyinosine:orthophosphate ribosyltransferase | Phosphate + Deoxyinosine ⇌ HYXN + deoxyribose-1-phosphate | cytosol | 2.4.2.2, 2.4.2.4 | EABAIN_05330 or EABAIN_07435 | -
5-fluorodeoxyuridine:phosphate deoxy-alpha-D-ribosyltransferase | deoxyribose-1-phosphate + 5-FU ⇌ Phosphate + Floxuridine | cytosol | 2.4.2.2, 2.4.2.4 | EABAIN_07435 | -
Cytidine aminohydrolase | H2O + H+ + Cytidine → NH3 + Uridine | cytosol | 3.5.4.5, 3.5.4.14 | EABAIN_07420 | -
Pyrimidine-nucleoside:orthophosphate alpha-D-ribosyltransferase | Phosphate + N-D-Ribosylpyrimidine → H+ + Ribose 1-phosphate + Pyrimidine | cytosol | 2.4.2.3, 2.4.2.2 | EABAIN_07435 | -
Deoxycytidine aminohydrolase | H2O + H+ + Deoxycytidine → NH3 + Deoxyuridine | cytosol | 3.5.4.5, 3.5.4.14 | EABAIN_07420 | -
5'-deoxy-5-fluorocytidine aminohydrolase | H2O + H+ + 5'-Deoxy-5-fluorocytidine → NH3 + Doxifluridine | cytosol | 3.5.4.5, 3.5.4.14 | EABAIN_07420 | -
5'-deoxy-5-fluorouridine:phosphate deoxy-alpha-D-ribosyltransferase | Phosphate + Doxifluridine ⇌ 5-FU + 5-Deoxyribose-1-phosphate | cytosol | 2.4.2.2, 2.4.2.4 | EABAIN_07435 | -

Genes: EABAIN_07435, EABAIN_07420, EABAIN_05330